Glyoxylate and dicarboxylate metabolism in Klebsiella pneumoniae UHKPC40
Subsystem of AGORA2 Klebsiella pneumoniae UHKPC40, a genome-scale metabolic model of Klebsiella pneumoniae UHKPC40, version 2.01. It holds 19 reactions and 48 genes.
Reactions are grouped by the subsystem they have in other AGORA2 strains.

reaction | equation | compartment | EC | gene rule | PMID
2-Hydroxy-3-oxoadipate glyoxylate-lyase (carboxylating) | 2-Hydroxy-3-oxoadipate + Carbon dioxide <=> 2-Oxoglutarate + glyoxylate + proton | cytoplasm | - | HK46_RS25145 | -
Glyoxylate Oxidase | glyoxylate + Water + Nicotinamide adenine dinucleotide => 2 proton + Nicotinamide adenine dinucleotide - reduced + oxalate(2-) | cytoplasm | - | WP_002901243.1 or HK46_RS14510 or HK46_RS18200 or WP_002915818.1 or WP_004152003.1 or WP_004150814.1 or WP_004151568.1 or WP_004151035.1 or HK46_RS01705 or WP_004151779.1 or WP_004151810.1 | -
Glyoxylate synthase, reversible | Coenzyme A + proton + L-malate <=> Acetyl-CoA + glyoxylate + Water | cytoplasm | 2.3.3.9 | 1284787.3.2519_44.peg | -
Glycolate dehydrogenase (NAD) | glyoxylate + proton + Nicotinamide adenine dinucleotide - reduced => glycolate + Nicotinamide adenine dinucleotide | cytoplasm | 1.1.1.26 | WP_002901726.1 and unknown gene | -
Glycolate Dehydrogenase (NADP) | glyoxylate + proton + Nicotinamide adenine dinucleotide phosphate - reduced => glycolate + Nicotinamide adenine dinucleotide phosphate | cytoplasm | 1.1.1.79 | unknown gene and WP_002901726.1 | -
N,N-Dimethylformamide amidohydrolase | DMF|N,N-Dimethylmethanamide|N,N-Dimethylformamide + Water <=> Dimethylamine + Formate | cytoplasm | - | HK46_RS10440 | -
Formate Dehydrogenase | Formate + Nicotinamide adenine dinucleotide => Carbon dioxide + Nicotinamide adenine dinucleotide - reduced | cytoplasm | 1.2.1.2 | HK46_RS00525 or HK46_RS00510 or HK46_RS00515 or HK46_RS00520 or HK46_RS05510 or HK46_RS20975 or HK46_RS20970 or HK46_RS20985 or HK46_RS20980 or HK46_RS20965 | -
formamidase | Formamide + Water => Formate + Ammonium | cytoplasm | 3.5.1.49 | - | -
Glycolaldehyde Dehydrogenase | glycolaldehyde + Water + Nicotinamide adenine dinucleotide => glycolate + 2 proton + Nicotinamide adenine dinucleotide - reduced | cytoplasm | 1.2.1.21 | HK46_RS13385 | -
Glycoaldehyde:CO2 ligase | Carbon dioxide + glycolaldehyde => proton + 3-hydroxypyruvate | cytoplasm | 4.1.1.40 | WP_002916291.1 or HK46_RS21660 or WP_004143067.1 or HK46_RS26535 or HK46_RS18445 or WP_002882947.1 or HK46_RS20740 | -
hydroxypyruvate isomerase | 3-hydroxypyruvate <=> 2-Hydroxy-3-oxopropanoate | cytoplasm | 5.3.1.22 | HK46_RS15555 | -
tartronate semialdehyde reductase irreversible | 2-Hydroxy-3-oxopropanoate + proton + Nicotinamide adenine dinucleotide - reduced => D-glycerate + Nicotinamide adenine dinucleotide | cytoplasm | - | WP_002917952.1 or HK46_RS02785 or HK46_RS02785 or WP_002917952.1 | -
Glycerate Kinase | ATP + D-glycerate => D-Glycerate 2-phosphate + ADP + proton | cytoplasm | 2.7.1.165, 2.7.1.31 | WP_002907739.1 or HK46_RS17930 or HK46_RS04455 | -
(R,R)-tartrate carboxy-lyase (D-glycerate-forming) | proton + L-tartrate <=> Carbon dioxide + D-glycerate | cytoplasm | 4.1.1.73 | (HK46_RS10215 or HK46_RS07110) and (HK46_RS10215 or HK46_RS07110) | -
tartronate semialdehyde reductase, NADP | 2-Hydroxy-3-oxopropanoate + proton + Nicotinamide adenine dinucleotide phosphate - reduced <=> D-glycerate + Nicotinamide adenine dinucleotide phosphate | cytoplasm | 1.1.1.60 | HK46_RS02785 or WP_002917952.1 or HK46_RS02785 or WP_002917952.1 | -
lacaldehyde reductase (S-propane-1,2-diol forming) | proton + (S)-lactaldehyde + Nicotinamide adenine dinucleotide - reduced <=> (S)-propane-1,2-diol + Nicotinamide adenine dinucleotide | cytoplasm | 1.1.1.77 | HK46_RS19205 or WP_004151075.1 or WP_002882871.1 or WP_004151075.1 or WP_002882871.1 or HK46_RS19205 | -
Phosphoglycolate Phosphatase | 2-phosphonatoglycolate(3-) + Water => glycolate + hydrogenphosphate | cytoplasm | 3.1.3.18 | WP_002920257.1 or HK46_RS14945 | -
tartrate dehydrogenase | Nicotinamide adenine dinucleotide + L-tartrate <=> proton + Nicotinamide adenine dinucleotide - reduced + Oxaloglycolate | cytoplasm | 1.1.1.93 | ((HK46_RS07110 or HK46_RS10215) and (HK46_RS10215 or HK46_RS07110)) or WP_002901724.1 or WP_002898577.1 or HK46_RS10215 or HK46_RS07110 | -
meso-Tartaric acid:NAD+ oxidoreductase | Nicotinamide adenine dinucleotide + meso-Tartrate <=> proton + Nicotinamide adenine dinucleotide - reduced + Oxaloglycolate | cytoplasm | 1.1.1.93 | ((HK46_RS10215 or HK46_RS07110) and (HK46_RS07110 or HK46_RS10215)) or HK46_RS07110 or WP_002898577.1 or WP_002901724.1 or HK46_RS10215 | -

Genes: HK46_RS25145, HK46_RS10440, HK46_RS00525, HK46_RS00510, HK46_RS00515, HK46_RS00520, HK46_RS05510, HK46_RS20975, HK46_RS20970, HK46_RS20985, HK46_RS20980, HK46_RS20965, HK46_RS13385, WP_002916291.1, HK46_RS21660, WP_004143067.1, HK46_RS26535, HK46_RS18445, WP_002882947.1, HK46_RS20740, WP_002901243.1, HK46_RS14510, HK46_RS18200, WP_002915818.1, WP_004152003.1, WP_004150814.1, WP_004151568.1, WP_004151035.1, HK46_RS01705, WP_004151779.1, WP_004151810.1, 1284787.3.2519_44.peg, WP_002907739.1, HK46_RS17930, HK46_RS04455, WP_002901726.1, HK46_RS15555, HK46_RS19205, WP_004151075.1, WP_002882871.1, WP_002920257.1, HK46_RS14945, HK46_RS10215, HK46_RS07110, WP_002901724.1, WP_002898577.1, WP_002917952.1, HK46_RS02785